One subsystem of 1262898.0 (lanl/friendlyNets), a genome-scale metabolic model of Faecalibacterium sp. CAG:82: 3 reactions.
The model file names no subsystems; reactions are grouped by the subsystem or pathway that their identifiers have in BiGG, VMH, KEGG or MetaCyc, so a group may be only a fragment of its pathway.

1. rxn43975_c0, EC 2.7.1.185
   ATP + Mevalonic acid => (3R)-5-hydroxy-3-methyl-3-(phosphonatooxy)pentanoate + ADP + H+  (cytosol)

2. (R)-mevalonate 3-phosphate 5-hosphotransferase, EC 2.7.1.186
   ATP + (3R)-5-hydroxy-3-methyl-3-(phosphonatooxy)pentanoate => (3R)-3-methyl-3,5-bis(phosphonatooxy)pentanoate + ADP + H+  (cytosol)

3. rxn41263_c0, EC 4.1.1.110
   H+ + (3R)-3-methyl-3,5-bis(phosphonatooxy)pentanoate => Isopentenyl phosphate + Phosphate + CO2  (cytosol)

Subsystem: mevalonate pathway III (archaea)